# Metabolic pathways - Chitinophaga caeni (part 4 of 7)
KEGG pathway cbae01100
Organism: Chitinophaga caeni (Prokaryotes > Bacteria > Bacteroidota > Chitinophaga)
Projected from a reference pathway through KEGG orthologs, so not all of it need apply to this organism.

## Cobalamin biosynthesis, cobyrinate a,c-diamide => cobalamin (module M00122, partly present)
Step 3: Adenosyl cobyrinate hexaamide <=> Adenosyl cobinamide. Reaction R07302. No gene is listed for this step.
Step 4: Adenosyl cobinamide <=> Adenosyl cobinamide phosphate. Adenosyl cobinamide + ATP <=> Adenosyl cobinamide phosphate + ADP (R05221, EC 2.7.1.156). Catalysed by adenosylcobinamide kinase / adenosylcobinamide-phosphate guanylyltransferase: COR50_03060. Alternatively: Adenosyl cobinamide + GTP <=> Adenosyl cobinamide phosphate + GDP (R06558, EC 2.7.1.156). Catalysed by adenosylcobinamide kinase / adenosylcobinamide-phosphate guanylyltransferase: COR50_03060.
Step 5: Adenosyl cobinamide phosphate <=> Adenosine-GDP-cobinamide. Adenosyl cobinamide phosphate + GTP <=> Adenosine-GDP-cobinamide + Diphosphate (R05222, EC 2.7.7.62). Catalysed by adenosylcobinamide kinase / adenosylcobinamide-phosphate guanylyltransferase: COR50_03060.
Step 6: New starting compound: Dimethylbenzimidazole <=> N1-(5-Phospho-alpha-D-ribosyl)-5,6-dimethylbenzimidazole. Nicotinate D-ribonucleotide + Dimethylbenzimidazole <=> Nicotinate + N1-(5-Phospho-alpha-D-ribosyl)-5,6-dimethylbenzimidazole + H+ (R04148, EC 2.4.2.21). Catalysed by nicotinate-nucleotide--dimethylbenzimidazole phosphoribosyltransferase: cobT (COR50_03065).
Step 7: N1-(5-Phospho-alpha-D-ribosyl)-5,6-dimethylbenzimidazole <=> alpha-Ribazole. N1-(5-Phospho-alpha-D-ribosyl)-5,6-dimethylbenzimidazole + H2O <=> alpha-Ribazole + Orthophosphate (R04594, EC 3.1.3.73). Catalysed by alpha-ribazole phosphatase: cobC (COR50_03075).
Step 8: Adenosine-GDP-cobinamide + alpha-Ribazole <=> Cobamide coenzyme. Cobamide coenzyme + GMP <=> Adenosine-GDP-cobinamide + alpha-Ribazole (R05223, EC 2.7.8.26). Catalysed by adenosylcobinamide-GDP ribazoletransferase: COR50_03070.

## Siroheme biosynthesis, glutamyl-tRNA => siroheme (module M00846, partly present)
Step 1: L-Glutamyl-tRNA(Glu) <=> (S)-4-Amino-5-oxopentanoate. Reaction R04109 (hemA), as in step 2 of module M00121.
Step 2: (S)-4-Amino-5-oxopentanoate <=> 5-Aminolevulinate. Reaction R02272 (hemL), as in step 3 of module M00121.
Step 3: 5-Aminolevulinate <=> Porphobilinogen. Reaction R00036 (COR50_11200), as in step 4 of module M00121.
Step 4: Porphobilinogen <=> Hydroxymethylbilane. Reaction R00084 (COR50_11220), as in step 5 of module M00121.
Step 5: Hydroxymethylbilane <=> Uroporphyrinogen III. Reaction R03165 (COR50_06400, COR50_11215), as in step 6 of module M00121.
Step 6: Uroporphyrinogen III <=> Precorrin 2. 2 S-Adenosyl-L-methionine + Uroporphyrinogen III <=> 2 S-Adenosyl-L-homocysteine + Precorrin 2 (R03194, EC 2.1.1.107). Catalysed by uroporphyrin-III C-methyltransferase: cobA (COR50_08325), cobA (COR50_22030).
Step 7: Precorrin 2 <=> Sirohydrochlorin. Precorrin 2 + NAD+ <=> Sirohydrochlorin + NADH + H+ (R03947, EC 1.3.1.76). Catalysed by precorrin-2 dehydrogenase: COR50_22025.
Step 8: Sirohydrochlorin <=> Siroheme. Reaction R02864. No gene is listed for this step.

## Phenylacetate degradation, phenylaxetate => acetyl-CoA/succinyl-CoA (module M00878, partly present)
Step 1: Phenylacetic acid <=> Phenylacetyl-CoA. ATP + Phenylacetic acid + CoA <=> AMP + Diphosphate + Phenylacetyl-CoA (R02539, EC 6.2.1.30). Catalysed by phenylacetate-CoA ligase: COR50_10755.
Step 2: Phenylacetyl-CoA <=> 2-(1,2-Epoxy-1,2-dihydrophenyl)acetyl-CoA. Phenylacetyl-CoA + Oxygen + NADPH + H+ <=> 2-(1,2-Epoxy-1,2-dihydrophenyl)acetyl-CoA + H2O + NADP+ (R09838, EC 1.14.13.149). Catalysed by ring-1,2-phenylacetyl-CoA epoxidase subunit PaaA: COR50_05080; ring-1,2-phenylacetyl-CoA epoxidase subunit PaaB: COR50_05075; ring-1,2-phenylacetyl-CoA epoxidase subunit PaaC: paaI (COR50_05070); ring-1,2-phenylacetyl-CoA epoxidase subunit PaaD: paaJ (COR50_05065); ring-1,2-phenylacetyl-CoA epoxidase subunit PaaE: COR50_06915.
Step 3: 2-(1,2-Epoxy-1,2-dihydrophenyl)acetyl-CoA <=> 2-Oxepin-2(3H)-ylideneacetyl-CoA (R09837, EC 5.3.3.18). Catalysed by 2-(1,2-epoxy-1,2-dihydrophenyl)acetyl-CoA isomerase: COR50_04280.
Step 4: 2-Oxepin-2(3H)-ylideneacetyl-CoA <=> 3-Oxo-5,6-dehydrosuberyl-CoA semialdehyde. Reaction R09836. No gene is listed for this step.
Step 5: 3-Oxo-5,6-dehydrosuberyl-CoA semialdehyde <=> 3-Oxo-5,6-dehydrosuberyl-CoA. Reaction R09820. No gene is listed for this step.
Step 6: 3-Oxo-5,6-dehydrosuberyl-CoA <=> 5-Carboxy-2-pentenoyl-CoA. 3-Oxo-5,6-dehydrosuberyl-CoA + CoA <=> 5-Carboxy-2-pentenoyl-CoA + Acetyl-CoA (R09839, EC 2.3.1.223). Catalysed by 2-(1,2-epoxy-1,2-dihydrophenyl)acetyl-CoA isomerase: COR50_04280.
Step 7: 5-Carboxy-2-pentenoyl-CoA <=> (3S)-3-Hydroxyadipyl-CoA. 5-Carboxy-2-pentenoyl-CoA + H2O <=> (3S)-3-Hydroxyadipyl-CoA (R06942, EC 4.2.1.17). Catalysed by enoyl-CoA hydratase: COR50_11920.
Step 8: (3S)-3-Hydroxyadipyl-CoA <=> 3-Oxoadipyl-CoA. (3S)-3-Hydroxyadipyl-CoA + NAD+ <=> 3-Oxoadipyl-CoA + NADH + H+ (R06941, EC 1.1.1.157). Catalysed by 3-hydroxybutyryl-CoA dehydrogenase: COR50_04685, COR50_06275, COR50_11310.
Step 9: 3-Oxoadipyl-CoA <=> Succinyl-CoA. Succinyl-CoA + Acetyl-CoA <=> CoA + 3-Oxoadipyl-CoA (R00829, EC 2.3.1.16). Catalysed by acetyl-CoA acyltransferase: COR50_01650.

## Thiamine biosynthesis, prokaryotes, AIR (+ DXP/tyrosine) => TMP/TPP (module M00127, partly present)
Step 1: Sulfur-carrier protein <=> Adenylyl-[sulfur-carrier protein]. Reaction R07459. No gene is listed for this step.
Step 2: Adenylyl-[sulfur-carrier protein] <=> Thiocarboxy-[sulfur-carrier protein]. Reaction R07461. No gene is listed for this step.
Step 3: New starting compound: L-Tyrosine <=> Iminoglycine. L-Tyrosine + S-Adenosyl-L-methionine + Reduced acceptor <=> Iminoglycine + 4-Cresol + 5'-Deoxyadenosine + L-Methionine + Acceptor (R10246, EC 4.1.99.19). Catalysed by 2-iminoacetate synthase: thiH (COR50_04775).
Step 4: 1-Deoxy-D-xylulose 5-phosphate + Iminoglycine + Thiocarboxy-[sulfur-carrier protein] <=> 2-[(2R,5Z)-2-Carboxy-4-methylthiazol-5(2H)-ylidene]ethyl phosphate. 1-Deoxy-D-xylulose 5-phosphate + Iminoglycine + Thiocarboxy-[sulfur-carrier protein] <=> 2-[(2R,5Z)-2-Carboxy-4-methylthiazol-5(2H)-ylidene]ethyl phosphate + Sulfur-carrier protein + 2 H2O (R10247, EC 2.8.1.10). Catalysed by thiazole synthase: COR50_04770.
Step 5: 2-[(2R,5Z)-2-Carboxy-4-methylthiazol-5(2H)-ylidene]ethyl phosphate <=> 2-(2-Carboxy-4-methylthiazol-5-yl)ethyl phosphate. Reaction R09977. No gene is listed for this step.
Step 6: New starting compound: Aminoimidazole ribotide <=> 4-Amino-2-methyl-5-(phosphooxymethyl)pyrimidine. Aminoimidazole ribotide + S-Adenosyl-L-methionine <=> 4-Amino-2-methyl-5-(phosphooxymethyl)pyrimidine + 5'-Deoxyadenosine + L-Methionine + Formate + CO (R03472, EC 4.1.99.17). Catalysed by phosphomethylpyrimidine synthase: COR50_04750.
Step 7: 4-Amino-2-methyl-5-(phosphooxymethyl)pyrimidine <=> 4-Amino-5-hydroxymethyl-2-methylpyrimidine diphosphate. ATP + 4-Amino-2-methyl-5-(phosphooxymethyl)pyrimidine <=> ADP + 4-Amino-5-hydroxymethyl-2-methylpyrimidine diphosphate (R04509, EC 2.7.4.7). Catalysed by hydroxymethylpyrimidine/phosphomethylpyrimidine kinase: COR50_04760.
Step 8: 4-Amino-5-hydroxymethyl-2-methylpyrimidine diphosphate + 2-(2-Carboxy-4-methylthiazol-5-yl)ethyl phosphate <=> Thiamin monophosphate. 4-Amino-5-hydroxymethyl-2-methylpyrimidine diphosphate + 2-(2-Carboxy-4-methylthiazol-5-yl)ethyl phosphate <=> Thiamin monophosphate + Diphosphate + CO2 (R10712, EC 2.5.1.3). Catalysed by thiamine-phosphate pyrophosphorylase: COR50_04765.
Step 9: Thiamin monophosphate <=> Thiamin diphosphate. ATP + Thiamin monophosphate <=> ADP + Thiamin diphosphate (R00617, EC 2.7.4.16). Catalysed by thiamine-monophosphate kinase: thiL (COR50_03465).

## De novo pyrimidine biosynthesis, glutamine (+ PRPP) => UMP (module M00051, partly present)
Step 1: L-Glutamine <=> Carbamoyl phosphate. 2 ATP + L-Glutamine + HCO3- + H2O <=> 2 ADP + Orthophosphate + L-Glutamate + Carbamoyl phosphate (R00575, EC 6.3.5.5). Catalysed by carbamoyl-phosphate synthase large subunit: COR50_06175; carbamoyl-phosphate synthase small subunit: COR50_09870.
Step 2: Carbamoyl phosphate <=> N-Carbamoyl-L-aspartate. Carbamoyl phosphate + L-Aspartate <=> Orthophosphate + N-Carbamoyl-L-aspartate (R01397, EC 2.1.3.2). Catalysed by aspartate carbamoyltransferase catalytic subunit: COR50_16280.
Step 3: N-Carbamoyl-L-aspartate <=> (S)-Dihydroorotate. (S)-Dihydroorotate + H2O <=> N-Carbamoyl-L-aspartate (R01993, EC 3.5.2.3). Catalysed by dihydroorotase: COR50_01585, COR50_13885.
Step 4: (S)-Dihydroorotate <=> Orotate. (S)-Dihydroorotate + Quinone <=> Orotate + Hydroquinone (R01868, EC 1.3.5.2). Catalysed by dihydroorotate dehydrogenase: COR50_01670.
Step 5: Orotate + 5-Phospho-alpha-D-ribose 1-diphosphate <=> Orotidine 5'-phosphate. Orotidine 5'-phosphate + Diphosphate <=> Orotate + 5-Phospho-alpha-D-ribose 1-diphosphate (R01870, EC 2.4.2.10). Catalysed by orotate phosphoribosyltransferase: COR50_12295.
Step 6: Orotidine 5'-phosphate <=> UMP. Orotidine 5'-phosphate <=> UMP + CO2 (R00965, EC 4.1.1.23). Catalysed by orotidine-5'-phosphate decarboxylase: pyrF (COR50_11330).

## PreQ1 biosynthesis, GTP => 7-Aminomethyl-7-deazaguanine (module M00988, partly present)
Step 1: GTP <=> Formamidopyrimidine nucleoside triphosphate. Reaction R00428 (folE), as in step 1 of module M00126.
Step 2: Formamidopyrimidine nucleoside triphosphate <=> 2,5-Diaminopyrimidine nucleoside triphosphate. Reaction R05046 (folE), as in step 2 of module M00126.
Step 3: 2,5-Diaminopyrimidine nucleoside triphosphate <=> 2,5-Diamino-6-(5'-triphosphoryl-3',4'-trihydroxy-2'-oxopentyl)-amino-4-oxopyrimidine. Reaction R05048 (folE), as in step 3 of module M00126.
Step 4: 2,5-Diamino-6-(5'-triphosphoryl-3',4'-trihydroxy-2'-oxopentyl)-amino-4-oxopyrimidine <=> 7,8-Dihydroneopterin 3'-triphosphate. Reaction R04639 (folE), as in step 4 of module M00126.
Step 5: 7,8-Dihydroneopterin 3'-triphosphate <=> 6-Carboxy-5,6,7,8-tetrahydropterin. 7,8-Dihydroneopterin 3'-triphosphate + H2O <=> 6-Carboxy-5,6,7,8-tetrahydropterin + Acetaldehyde + Triphosphate (R09959, EC 4.1.2.50). Catalysed by 6-pyruvoyltetrahydropterin/6-carboxytetrahydropterin synthase: COR50_08995.
Step 6: 6-Carboxy-5,6,7,8-tetrahydropterin <=> 7-Carboxy-7-carbaguanine. 6-Carboxy-5,6,7,8-tetrahydropterin <=> 7-Carboxy-7-carbaguanine + Ammonia (R10002, EC 4.3.99.3). Catalysed by 7-carboxy-7-deazaguanine synthase: COR50_09100.
Step 7: 7-Carboxy-7-carbaguanine <=> 7-Cyano-7-carbaguanine. Reaction R09978. No gene is listed for this step.
Step 8: 7-Cyano-7-carbaguanine <=> 7-Aminomethyl-7-carbaguanine. Reaction R07605. No gene is listed for this step.

## Shikimate pathway, phosphoenolpyruvate + erythrose-4P => chorismate (module M00022, partly present)
Step 1: Phosphoenolpyruvate + D-Erythrose 4-phosphate <=> 2-Dehydro-3-deoxy-D-arabino-heptonate 7-phosphate. Reaction R01826. No gene is listed for this step.
Step 2: 2-Dehydro-3-deoxy-D-arabino-heptonate 7-phosphate <=> 3-Dehydroquinate. 2-Dehydro-3-deoxy-D-arabino-heptonate 7-phosphate <=> 3-Dehydroquinate + Orthophosphate (R03083, EC 4.2.3.4). Catalysed by 3-dehydroquinate synthase: aroB (COR50_01940), aroB (COR50_11085).
Step 3: 3-Dehydroquinate <=> 3-Dehydroshikimate. 3-Dehydroquinate <=> 3-Dehydroshikimate + H2O (R03084, EC 4.2.1.10). Catalysed by 3-dehydroquinate dehydratase II: aroQ (COR50_12935).
Step 4: 3-Dehydroshikimate <=> Shikimate. Reaction R02413. No gene is listed for this step.
Step 5: Shikimate <=> Shikimate 3-phosphate. ATP + Shikimate <=> ADP + Shikimate 3-phosphate (R02412, EC 2.7.1.71). Catalysed by shikimate kinase: COR50_12040.
Step 6: Shikimate 3-phosphate <=> 5-O-(1-Carboxyvinyl)-3-phosphoshikimate. Phosphoenolpyruvate + Shikimate 3-phosphate <=> Orthophosphate + 5-O-(1-Carboxyvinyl)-3-phosphoshikimate (R03460, EC 2.5.1.19). Catalysed by 3-phosphoshikimate 1-carboxyvinyltransferase: aroA (COR50_11090).
Step 7: 5-O-(1-Carboxyvinyl)-3-phosphoshikimate <=> Chorismate. 5-O-(1-Carboxyvinyl)-3-phosphoshikimate <=> Chorismate + Orthophosphate (R01714, EC 4.2.3.5). Catalysed by chorismate synthase: COR50_11095.

## Formaldehyde assimilation, serine pathway (module M00346, partly present)
Step 1: Glycine <=> L-Serine. 5,10-Methylenetetrahydrofolate + Glycine + H2O <=> Tetrahydrofolate + L-Serine (R00945, EC 2.1.2.1). Catalysed by glycine hydroxymethyltransferase: glyA (COR50_01855).
Step 2: L-Serine <=> Hydroxypyruvate. Reaction R00588. No gene is listed for this step.
Step 3: Hydroxypyruvate <=> D-Glycerate. D-Glycerate + NAD+ <=> Hydroxypyruvate + NADH + H+ (R01388, EC 1.1.1.26, 1.1.1.29). Catalysed by glyoxylate reductase: COR50_16830; glycerate dehydrogenase: COR50_09900.
Step 4: D-Glycerate <=> 2-Phospho-D-glycerate. D-Glycerate + ATP <=> 2-Phospho-D-glycerate + ADP (R08572, EC 2.7.1.165). Catalysed by glycerate 2-kinase: COR50_00830.
Step 5: 2-Phospho-D-glycerate <=> Phosphoenolpyruvate. Reaction R00658 (COR50_02920), as in step 9 of module M00001.
Step 6: Phosphoenolpyruvate <=> Oxaloacetate. Reaction R00345. No gene is listed for this step.
Step 7: Oxaloacetate <=> (S)-Malate. Reaction R00342 (mdh), as in step 10 of module M00009.
Step 8: (S)-Malate <=> L-Malyl-CoA. Reaction R01256. No gene is listed for this step.
Step 9: L-Malyl-CoA <=> Glyoxylate. Reaction R00473. No gene is listed for this step.
Step 10: Glyoxylate <=> Glycine. Reaction R00588. No gene is listed for this step.

## Arginine biosynthesis, glutamate => acetylcitrulline => arginine (module M00845, partly present)
Step 1: L-Glutamate <=> N-Acetyl-L-glutamate. Reaction R00259. No gene is listed for this step.
Step 2: N-Acetyl-L-glutamate <=> N-Acetyl-L-glutamate 5-phosphate. ATP + N-Acetyl-L-glutamate <=> ADP + N-Acetyl-L-glutamate 5-phosphate (R02649, EC 2.7.2.8). Catalysed by acetylglutamate kinase: argB (COR50_21480).
Step 3: N-Acetyl-L-glutamate 5-phosphate <=> N-Acetyl-L-glutamate 5-semialdehyde. N-Acetyl-L-glutamate 5-semialdehyde + Orthophosphate + NADP+ <=> N-Acetyl-L-glutamate 5-phosphate + NADPH + H+ (R03443, EC 1.2.1.38). Catalysed by N-acetyl-gamma-glutamyl-phosphate reductase: COR50_21495.
Step 4: N-Acetyl-L-glutamate 5-semialdehyde <=> N-Acetylornithine. N-Acetylornithine + 2-Oxoglutarate <=> N-Acetyl-L-glutamate 5-semialdehyde + L-Glutamate (R02283, EC 2.6.1.11). Catalysed by acetylornithine/N-succinyldiaminopimelate aminotransferase: COR50_21490.
Step 5: N-Acetylornithine + Carbamoyl phosphate <=> N-Acetyl-L-citrulline. Reaction R07245. No gene is listed for this step.
Step 6: N-Acetyl-L-citrulline <=> L-Citrulline. Reaction R09107. No gene is listed for this step.
Step 7: L-Citrulline + L-Aspartate <=> N-(L-Arginino)succinate. ATP + L-Citrulline + L-Aspartate <=> AMP + Diphosphate + N-(L-Arginino)succinate (R01954, EC 6.3.4.5). Catalysed by argininosuccinate synthase: argG (COR50_21500).
Step 8: N-(L-Arginino)succinate <=> L-Arginine + Fumarate. N-(L-Arginino)succinate <=> Fumarate + L-Arginine (R01086, EC 4.3.2.1). Catalysed by argininosuccinate lyase: argH (COR50_21465).

## Pyrimidine deoxyribonucleotide biosynthesis, UDP => dTTP (module M00938, partly present)
Step 1: UDP <=> dUDP. Reaction R02018 (COR50_06945, COR50_21170, COR50_21175), as in step 7 of module M00053.
Step 2: dUDP <=> dUTP. Reaction R02331 (COR50_16220), as in step 8 of module M00053.
Step 3: dUTP <=> dUMP. dUTP + H2O <=> dUMP + Diphosphate (R02100, EC 3.6.1.23). Catalysed by dUTP diphosphatase: COR50_02965.
Step 4: dUMP <=> dTMP. dUMP + 5,10-Methylenetetrahydrofolate <=> Dihydrofolate + dTMP (R02101, EC 2.1.1.45). Catalysed by thymidylate synthase: COR50_12660.
Step 5: dTMP <=> dTDP. Reaction R02094. No gene is listed for this step.
Step 6: dTDP <=> dTTP. ATP + dTDP <=> ADP + dTTP (R02093, EC 2.7.4.6). Catalysed by nucleoside-diphosphate kinase: COR50_16220.

## NAD biosynthesis, tryptophan => quinolinate => NAD (module M00912, partly present)
Step 1: L-Tryptophan <=> L-Formylkynurenine. L-Tryptophan + Oxygen <=> L-Formylkynurenine (R00678, EC 1.13.11.11). Catalysed by tryptophan 2,3-dioxygenase: COR50_03560.
Step 2: L-Formylkynurenine <=> L-Kynurenine. Reaction R01959. No gene is listed for this step.
Step 3: L-Kynurenine <=> 3-Hydroxy-L-kynurenine. Reaction R01960. No gene is listed for this step.
Step 4: 3-Hydroxy-L-kynurenine <=> 3-Hydroxyanthranilate. 3-Hydroxy-L-kynurenine + H2O <=> 3-Hydroxyanthranilate + L-Alanine (R02668, EC 3.7.1.3). Catalysed by kynureninase: kynU (COR50_02640).
Step 5: 3-Hydroxyanthranilate <=> 2-Amino-3-carboxymuconate semialdehyde. Reaction R02665. No gene is listed for this step.
Step 6: 2-Amino-3-carboxymuconate semialdehyde <=> Quinolinate. Quinolinate + H2O <=> 2-Amino-3-carboxymuconate semialdehyde (R04293). Non-enzymatic.
Step 7: Quinolinate <=> Nicotinate D-ribonucleotide. Reaction R03348 (nadC), as in step 3 of module M00115.
Step 8: Nicotinate D-ribonucleotide <=> Deamino-NAD+. Reaction R03005 (COR50_05060), as in step 4 of module M00115.
Step 9: Deamino-NAD+ <=> NAD+. Reaction R00257 (COR50_07525), as in step 5 of module M00115.

## Glucuronate degradation, glucuronate => pyruvate + glyceraldehyde-3P (module M00061, partly present)
Step 1: D-Glucuronate <=> D-Fructuronate (R01482, EC 5.3.1.12). Catalysed by glucuronate isomerase: COR50_00535.
Step 2: D-Fructuronate <=> D-Mannonate. Reaction R02454. No gene is listed for this step.
Step 3: D-Mannonate <=> 2-Dehydro-3-deoxy-D-gluconate. D-Mannonate <=> 2-Dehydro-3-deoxy-D-gluconate + H2O (R05606, EC 4.2.1.8). Catalysed by mannonate dehydratase: uxuA (COR50_00835).
Step 4: 2-Dehydro-3-deoxy-D-gluconate <=> 2-Dehydro-3-deoxy-6-phospho-D-gluconate. Reaction R01541 (COR50_00530), as in step 4 of module M00631.
Step 5: 2-Dehydro-3-deoxy-6-phospho-D-gluconate <=> Pyruvate + D-Glyceraldehyde 3-phosphate. Reaction R05605 (COR50_00525), as in step 5 of module M00631.

## Molybdenum cofactor biosynthesis, GTP => molybdenum cofactor (module M00880, partly present)
Step 1: GTP <=> (8S)-3',8-Cyclo-7,8-dihydroguanosine 5'-triphosphate. GTP + S-Adenosyl-L-methionine + Reduced acceptor <=> (8S)-3',8-Cyclo-7,8-dihydroguanosine 5'-triphosphate + 5'-Deoxyadenosine + L-Methionine + Acceptor (R09394, EC 4.1.99.22). Catalysed by GTP 3',8-cyclase: moaA (COR50_18025).
Step 2: (8S)-3',8-Cyclo-7,8-dihydroguanosine 5'-triphosphate <=> Precursor Z. (8S)-3',8-Cyclo-7,8-dihydroguanosine 5'-triphosphate + H2O <=> Precursor Z + Diphosphate (R11372, EC 4.6.1.17). Catalysed by cyclic pyranopterin monophosphate synthase: moaC (COR50_18035).
Step 3: Precursor Z <=> Molybdopterin. Precursor Z + 2 Thiocarboxy-[sulfur-carrier protein] <=> Molybdopterin + 2 Sulfur-carrier protein (R09395, EC 2.8.1.12). Catalysed by molybdopterin synthase catalytic subunit: COR50_18065.
Step 4: Molybdopterin <=> Adenylated molybdopterin. Reaction R09726. No gene is listed for this step.
Step 5: Adenylated molybdopterin <=> Molybdoenzyme molybdenum cofactor. Adenylated molybdopterin + Molybdate <=> Molybdoenzyme molybdenum cofactor + AMP + H2O (R09735, EC 2.10.1.1). Catalysed by molybdopterin molybdotransferase: COR50_18030.

## UDP-MurNAc biosynthesis, Fru-6P => UDP-MurNAc (module M00995, partly present)
Step 1: D-Fructose 6-phosphate <=> D-Glucosamine 6-phosphate. L-Glutamine + D-Fructose 6-phosphate <=> L-Glutamate + D-Glucosamine 6-phosphate (R00768, EC 2.6.1.16). Catalysed by glutamine---fructose-6-phosphate transaminase (isomerizing): glmS (COR50_21085).
Step 2: D-Glucosamine 6-phosphate <=> alpha-D-Glucosamine 1-phosphate. Reaction R02060. No gene is listed for this step.
Step 3: alpha-D-Glucosamine 1-phosphate <=> N-Acetyl-alpha-D-glucosamine 1-phosphate. Reaction R05332. No gene is listed for this step.
Step 4: N-Acetyl-alpha-D-glucosamine 1-phosphate <=> UDP-N-acetyl-alpha-D-glucosamine. Reaction R00416. No gene is listed for this step.
Step 5: UDP-N-acetyl-alpha-D-glucosamine <=> UDP-N-acetyl-3-(1-carboxyvinyl)-D-glucosamine. Phosphoenolpyruvate + UDP-N-acetyl-alpha-D-glucosamine <=> UDP-N-acetyl-3-(1-carboxyvinyl)-D-glucosamine + Orthophosphate (R00660, EC 2.5.1.7). Catalysed by UDP-N-acetylglucosamine 1-carboxyvinyltransferase: murA (COR50_03540).
Step 6: UDP-N-acetyl-3-(1-carboxyvinyl)-D-glucosamine <=> UDP-N-acetylmuramate. UDP-N-acetylmuramate + NAD+ <=> UDP-N-acetyl-3-(1-carboxyvinyl)-D-glucosamine + NADH + H+ (R03191, EC 1.3.1.98). Catalysed by UDP-N-acetylmuramate dehydrogenase: COR50_21610. Alternatively: UDP-N-acetylmuramate + NADP+ <=> UDP-N-acetyl-3-(1-carboxyvinyl)-D-glucosamine + NADPH + H+ (R03192, EC 1.3.1.98). Catalysed by UDP-N-acetylmuramate dehydrogenase: COR50_21610.

## UDP-ManNAc3NAcA biosynthesis, UDP-GlcNAc => UDP-ManNAc3NAcA (module M01035, partly present)
Step 1: UDP-N-acetyl-alpha-D-glucosamine <=> UDP-N-acetyl-2-amino-2-deoxy-D-glucuronate. UDP-N-acetyl-alpha-D-glucosamine + 2 NAD+ + H2O <=> UDP-N-acetyl-2-amino-2-deoxy-D-glucuronate + 2 NADH + 2 H+ (R00421, EC 1.1.1.136). Catalysed by UDP-N-acetyl-D-glucosamine/UDP-N-acetyl-D-galactosamine dehydrogenase: COR50_03180.
Step 2: UDP-N-acetyl-2-amino-2-deoxy-D-glucuronate <=> UDP-2-acetamido-2-deoxy-alpha-D-ribo-hex-3-uluronate. UDP-N-acetyl-2-amino-2-deoxy-D-glucuronate + NAD+ <=> UDP-2-acetamido-2-deoxy-alpha-D-ribo-hex-3-uluronate + NADH + H+ (R10140, EC 1.1.1.335). Catalysed by UDP-N-acetyl-2-amino-2-deoxyglucuronate dehydrogenase: COR50_03165.
Step 3: UDP-2-acetamido-2-deoxy-alpha-D-ribo-hex-3-uluronate <=> UDP-2-acetamido-3-amino-2,3-dideoxy-alpha-D-glucuronate. UDP-2-acetamido-2-deoxy-alpha-D-ribo-hex-3-uluronate + L-Glutamate <=> UDP-2-acetamido-3-amino-2,3-dideoxy-alpha-D-glucuronate + 2-Oxoglutarate (R10141, EC 2.6.1.98). Catalysed by UDP-2-acetamido-2-deoxy-ribo-hexuluronate aminotransferase: COR50_03175, COR50_09385.
Step 4: UDP-2-acetamido-3-amino-2,3-dideoxy-alpha-D-glucuronate <=> UDP-2,3-diacetamido-2,3-dideoxy-alpha-D-glucuronate. Acetyl-CoA + UDP-2-acetamido-3-amino-2,3-dideoxy-alpha-D-glucuronate <=> CoA + UDP-2,3-diacetamido-2,3-dideoxy-alpha-D-glucuronate (R10100, EC 2.3.1.201). Catalysed by UDP-2-acetamido-3-amino-2,3-dideoxy-glucuronate N-acetyltransferase: COR50_03170.
Step 5: UDP-2,3-diacetamido-2,3-dideoxy-alpha-D-glucuronate <=> UDP-2,3-diacetamido-2,3-dideoxy-alpha-D-mannuronate. Reaction R09600. No gene is listed for this step.

## Phenylalanine biosynthesis, chorismate => phenylpyruvate => phenylalanine (module M00024, partly present)
Step 1: Chorismate <=> Prephenate (R01715, EC 5.4.99.5). Catalysed by chorismate mutase: COR50_11080.
Step 2: Prephenate <=> Phenylpyruvate. Prephenate <=> Phenylpyruvate + H2O + CO2 (R01373, EC 4.2.1.51). Catalysed by prephenate dehydratase: COR50_11065.
Step 3: Phenylpyruvate <=> L-Phenylalanine. L-Phenylalanine + 2-Oxoglutarate <=> Phenylpyruvate + L-Glutamate (R00694, EC 2.6.1.1, 2.6.1.9). Catalysed by aspartate aminotransferase: COR50_04725, COR50_09875, COR50_12190; histidinol-phosphate aminotransferase: hisC, COR50_17915.

## Tyrosine biosynthesis, chorismate => HPP => tyrosine (module M00025, partly present)
Step 1: Chorismate <=> Prephenate. Reaction R01715 (COR50_11080), as in step 1 of module M00024.
Step 2: Prephenate <=> 3-(4-Hydroxyphenyl)pyruvate. Prephenate + NAD+ <=> 3-(4-Hydroxyphenyl)pyruvate + CO2 + NADH + H+ (R01728, EC 1.3.1.12). Catalysed by prephenate dehydrogenase: COR50_11075.
Step 3: 3-(4-Hydroxyphenyl)pyruvate <=> L-Tyrosine. L-Tyrosine + 2-Oxoglutarate <=> 3-(4-Hydroxyphenyl)pyruvate + L-Glutamate (R00734, EC 2.6.1.1, 2.6.1.9). Catalysed by aspartate aminotransferase: COR50_04725, COR50_09875, COR50_12190; histidinol-phosphate aminotransferase: hisC, COR50_17915.

## Coenzyme M biosynthesis (module M00358, partly present)
Step 1: Phosphoenolpyruvate <=> (2R)-O-Phospho-3-sulfolactate. (2R)-O-Phospho-3-sulfolactate <=> Sulfite + Phosphoenolpyruvate (R07476, EC 4.4.1.19). Catalysed by phosphosulfolactate synthase: COR50_10035, COR50_19515.
Step 2: (2R)-O-Phospho-3-sulfolactate <=> (2R)-3-Sulfolactate. (2R)-O-Phospho-3-sulfolactate + H2O <=> (2R)-3-Sulfolactate + Orthophosphate (R05789, EC 3.1.3.71). Catalysed by 2-phosphosulfolactate phosphatase: COR50_04825.
Step 3: (2R)-3-Sulfolactate <=> 3-Sulfopyruvate. (2R)-3-Sulfolactate + NAD+ <=> 3-Sulfopyruvate + NADH + H+ (R07136, EC 1.1.1.337, 1.1.1.37). Catalysed by malate dehydrogenase: mdh; L-2-hydroxycarboxylate dehydrogenase (NAD+): COR50_00710.
Step 4: 3-Sulfopyruvate <=> Sulfoacetaldehyde. Reaction R05774. No gene is listed for this step.
Step 5: Sulfoacetaldehyde <=> Coenzyme M. Reaction R09153. No gene is listed for this step.

## C1-unit interconversion, prokaryotes (module M00140, partly present)
Step 1: Tetrahydrofolate <=> 5,10-Methylenetetrahydrofolate. Reaction R00945 (glyA), as in step 1 of module M00346.
Step 2: 5,10-Methylenetetrahydrofolate <=> 5,10-Methenyltetrahydrofolate. 5,10-Methylenetetrahydrofolate + NADP+ <=> 5,10-Methenyltetrahydrofolate + NADPH (R01220, EC 1.5.1.5). Catalysed by methylenetetrahydrofolate dehydrogenase (NADP+) / methenyltetrahydrofolate cyclohydrolase: COR50_09105.
Step 3: 5,10-Methenyltetrahydrofolate <=> 10-Formyltetrahydrofolate. 5,10-Methenyltetrahydrofolate + H2O <=> 10-Formyltetrahydrofolate + H+ (R01655, EC 3.5.4.9). Catalysed by methylenetetrahydrofolate dehydrogenase (NADP+) / methenyltetrahydrofolate cyclohydrolase: COR50_09105.
Step 4: 10-Formyltetrahydrofolate <=> Tetrahydrofolate. Reaction R00943. No gene is listed for this step.

## Propanoyl-CoA metabolism, propanoyl-CoA => succinyl-CoA (module M00741, partly present)
Step 1: Propanoyl-CoA <=> (S)-Methylmalonyl-CoA. ATP + Propanoyl-CoA + HCO3- <=> ADP + Orthophosphate + (S)-Methylmalonyl-CoA (R01859, EC 6.4.1.3). Catalysed by propionyl-CoA carboxylase beta subunit: COR50_12955.
Step 2: (S)-Methylmalonyl-CoA <=> (R)-Methylmalonyl-CoA. (R)-Methylmalonyl-CoA <=> (S)-Methylmalonyl-CoA (R02765, EC 5.1.99.1). Catalysed by methylmalonyl-CoA/ethylmalonyl-CoA epimerase: mce (COR50_07495).
Step 3: (R)-Methylmalonyl-CoA <=> Succinyl-CoA (R00833, EC 5.4.99.2). Catalysed by methylmalonyl-CoA mutase, N-terminal domain: COR50_12120; methylmalonyl-CoA mutase, C-terminal domain: COR50_07440.

## Assimilatory sulfate reduction, sulfate => H2S (module M00176, partly present)
Step 1: Sulfate <=> Adenylyl sulfate. ATP + Sulfate <=> Diphosphate + Adenylyl sulfate (R00529, EC 2.7.7.4). Catalysed by sulfate adenylyltransferase subunit 1: COR50_12410; sulfate adenylyltransferase subunit 2: COR50_12415.
Step 2: Adenylyl sulfate <=> 3'-Phosphoadenylyl sulfate. Reaction R00509. No gene is listed for this step.
Step 3: 3'-Phosphoadenylyl sulfate <=> Sulfite. Thioredoxin + 3'-Phosphoadenylyl sulfate <=> Thioredoxin disulfide + Sulfite + Adenosine 3',5'-bisphosphate (R02021, EC 1.8.4.8). Catalysed by phosphoadenosine phosphosulfate reductase: COR50_12420.
Step 4: Sulfite <=> Hydrogen sulfide. Hydrogen sulfide + 6 Oxidized ferredoxin + 3 H2O <=> Sulfite + 6 Reduced ferredoxin + 6 H+ (R00859, EC 1.8.7.1). Catalysed by sulfite reductase (ferredoxin): COR50_22035.

## Isoleucine biosynthesis, pyruvate => 2-oxobutanoate (module M00535, partly present)
Step 1: Pyruvate <=> (R)-2-Methylmalate. Reaction R07399. No gene is listed for this step.
Step 2: (R)-2-Methylmalate <=> 2-Methylmaleate. (R)-2-Methylmalate <=> 2-Methylmaleate + H2O (R03896, EC 4.2.1.35). Catalysed by 3-isopropylmalate/(R)-2-methylmalate dehydratase large subunit: leuC; 3-isopropylmalate/(R)-2-methylmalate dehydratase small subunit: leuD.
Step 3: 2-Methylmaleate <=> D-erythro-3-Methylmalate. 2-Methylmaleate + H2O <=> D-erythro-3-Methylmalate (R03898, EC 4.2.1.35). Catalysed by 3-isopropylmalate/(R)-2-methylmalate dehydratase large subunit: leuC; 3-isopropylmalate/(R)-2-methylmalate dehydratase small subunit: leuD.
Step 4: D-erythro-3-Methylmalate <=> 2-Oxobutanoate. 2-Oxobutanoate + CO2 + NADH + H+ <=> D-erythro-3-Methylmalate + NAD+ (R00994, EC 1.1.1.85). Catalysed by 3-isopropylmalate dehydrogenase: leuB.

## Galactose degradation, Leloir pathway, galactose => alpha-D-glucose-1P (module M00632, partly present)
Step 1: D-Galactose <=> alpha-D-Galactose (R10619, EC 5.1.3.3). Catalysed by aldose 1-epimerase: COR50_03645, COR50_11040.
Step 2: alpha-D-Galactose <=> alpha-D-Galactose 1-phosphate. ATP + alpha-D-Galactose <=> ADP + alpha-D-Galactose 1-phosphate (R01092, EC 2.7.1.6). Catalysed by galactokinase: galK (COR50_21520).
Step 3: alpha-D-Galactose 1-phosphate + UDP-glucose <=> UDP-alpha-D-galactose + D-Glucose 1-phosphate. Reaction R00955. No gene is listed for this step.
Step 4: UDP-alpha-D-galactose <=> UDP-glucose. UDP-glucose <=> UDP-alpha-D-galactose (R00291, EC 5.1.3.2). Catalysed by UDP-glucose 4-epimerase: galE (COR50_07635), COR50_15455.

## Cysteine biosynthesis, methionine => cysteine (module M00609, partly present)
Step 1: L-Methionine <=> S-Adenosyl-L-methionine. Reaction R00177 (COR50_15525), as in step 1 of module M00035.
Step 2: S-Adenosyl-L-methionine <=> S-Adenosyl-L-homocysteine. Reaction R10404. No gene is listed for this step.
Step 3: S-Adenosyl-L-homocysteine <=> S-Ribosyl-L-homocysteine. S-Adenosyl-L-homocysteine + H2O <=> S-Ribosyl-L-homocysteine + Adenine (R00194, EC 3.2.2.9). Catalysed by adenosylhomocysteine nucleosidase: COR50_14315.
Step 4: S-Ribosyl-L-homocysteine <=> L-Homocysteine. Reaction R01291. No gene is listed for this step.
Step 5: L-Homocysteine <=> L-Cystathionine. Reaction R10305. No gene is listed for this step.
Step 6: L-Cystathionine <=> L-Cysteine. L-Cystathionine + H2O <=> L-Cysteine + Ammonia + 2-Oxobutanoate (R01001, EC 4.4.1.1). Catalysed by cystathionine gamma-lyase / homocysteine desulfhydrase: COR50_21245.

## Guanine ribonucleotide degradation, GMP => Urate (module M00959, partly present)
Step 1: GMP <=> Guanosine. GMP + H2O <=> Guanosine + Orthophosphate (R01227, EC 3.1.3.5). Catalysed by 5'/3'-nucleotidase: COR50_01435.
Step 2: Guanosine <=> Guanine. Guanosine + Orthophosphate <=> Guanine + alpha-D-Ribose 1-phosphate (R02147, EC 2.4.2.1). Catalysed by purine-nucleoside phosphorylase: COR50_21900.
Step 3: Guanine <=> Xanthine. Guanine + H2O <=> Xanthine + Ammonia (R01676, EC 3.5.4.3). Catalysed by guanine deaminase: COR50_15890.
Step 4: Xanthine <=> Urate. Reaction R02103 or R02107. No gene is listed for this step.

## Thiamine salvage pathway, HMP/HET => TMP (module M00899, partly present)
Step 1: 5-(2-Hydroxyethyl)-4-methylthiazole <=> 4-Methyl-5-(2-phosphooxyethyl)thiazole. Reaction R04448. No gene is listed for this step.
Step 2: New starting compound: 4-Amino-5-hydroxymethyl-2-methylpyrimidine <=> 4-Amino-2-methyl-5-(phosphooxymethyl)pyrimidine. ATP + 4-Amino-5-hydroxymethyl-2-methylpyrimidine <=> ADP + 4-Amino-2-methyl-5-(phosphooxymethyl)pyrimidine (R03471, EC 2.7.1.49). Catalysed by hydroxymethylpyrimidine/phosphomethylpyrimidine kinase: COR50_04760.
Step 3: 4-Amino-2-methyl-5-(phosphooxymethyl)pyrimidine <=> 4-Amino-5-hydroxymethyl-2-methylpyrimidine diphosphate. Reaction R04509 (COR50_04760), as in step 7 of module M00127.
Step 4: 4-Amino-5-hydroxymethyl-2-methylpyrimidine diphosphate + 4-Methyl-5-(2-phosphooxyethyl)thiazole <=> Thiamin monophosphate. 4-Amino-5-hydroxymethyl-2-methylpyrimidine diphosphate + 4-Methyl-5-(2-phosphooxyethyl)thiazole <=> Diphosphate + Thiamin monophosphate (R03223, EC 2.5.1.3). Catalysed by thiamine-phosphate pyrophosphorylase: COR50_04765.
